# Citrate cycle (TCA cycle) - Bradyrhizobium sp. I71
KEGG pathway brai00020
Organism: Bradyrhizobium sp. I71 (Prokaryotes > Bacteria > Alphaproteobacteria > Bradyrhizobium)
Projected from a reference pathway through KEGG orthologs, so not all of it need apply to this organism.
Only part of this genome's gene assignments is listed here.
Class: Metabolism > Carbohydrate metabolism

[Citrate cycle, second carbon oxidation, 2-oxoglutarate => oxaloacetate (module M00011, complete in this genome)]
(1) 2-Oxoglutarate + Enzyme N6-(lipoyl)lysine => [Dihydrolipoyllysine-residue succinyltransferase] S-succinyldihydrolipoyllysine. Reaction R00621 then R03316 or R01700.
(2) [Dihydrolipoyllysine-residue succinyltransferase] S-succinyldihydrolipoyllysine <=> Succinyl-CoA + Enzyme N6-(dihydrolipoyl)lysine. Succinyl-CoA + Enzyme N6-(dihydrolipoyl)lysine <=> CoA + [Dihydrolipoyllysine-residue succinyltransferase] S-succinyldihydrolipoyllysine (R02570, EC 2.3.1.61). Catalysed by 2-oxoglutarate dehydrogenase E2 component (dihydrolipoamide succinyltransferase): odhB (FJV43_17755).
(3) Enzyme N6-(dihydrolipoyl)lysine <=> Enzyme N6-(lipoyl)lysine. Reaction R07618.
(4) Succinyl-CoA <=> Succinate. Reaction R00405 or R00432 or R00727 or R10343.
(5) Succinate <=> Fumarate. Quinone + Succinate <=> Hydroquinone + Fumarate (R02164, EC 1.3.5.1). Catalysed by succinate dehydrogenase cytochrome b subunit: sdhC (FJV43_17425); succinate dehydrogenase membrane anchor subunit: sdhD (FJV43_17420).
(6) Fumarate <=> (S)-Malate. (S)-Malate <=> Fumarate + H2O (R01082, EC 4.2.1.2). Catalysed by fumarate hydratase, class II: fumC (FJV43_09050), fumC (FJV43_30550).
(7) (S)-Malate => Oxaloacetate. (S)-Malate + NAD+ <=> Oxaloacetate + NADH + H+ (R00342, EC 1.1.1.37). Catalysed by malate dehydrogenase: mdh (FJV43_17730). Alternatively: (S)-Malate + Quinone <=> Oxaloacetate + Hydroquinone (R00361, EC 1.1.5.4). Catalysed by malate dehydrogenase (quinone): mqo (FJV43_30560).

[Citrate cycle, first carbon oxidation, oxaloacetate => 2-oxoglutarate (module M00010, complete in this genome)]
(1) Oxaloacetate + Acetyl-CoA <=> Citrate. Citrate + CoA <=> Acetyl-CoA + H2O + Oxaloacetate (R00351, EC 2.3.3.1). Catalysed by citrate synthase: FJV43_20030.
(2) Citrate <=> Isocitrate. Citrate <=> cis-Aconitate + H2O (R01325, EC 4.2.1.3). Catalysed by aconitate hydratase A / 2-methylisocitrate dehydratase: acnA (FJV43_17670). Then: Isocitrate <=> cis-Aconitate + H2O (R01900, EC 4.2.1.3). Catalysed by aconitate hydratase A / 2-methylisocitrate dehydratase: acnA. Alternatively: Citrate <=> Isocitrate (R01324, EC 4.2.1.3). Catalysed by aconitate hydratase A / 2-methylisocitrate dehydratase: acnA.
(3) Isocitrate => 2-Oxoglutarate. Reaction R01899 then R00268 or R00267 or R00709.

[Further reactions]
* Pyruvate + Thiamin diphosphate => 2-(alpha-Hydroxyethyl)thiamine diphosphate. Pyruvate + Thiamin diphosphate <=> 2-(alpha-Hydroxyethyl)thiamine diphosphate + CO2 (R00014, EC 1.2.4.1). Catalysed by pyruvate dehydrogenase E1 component subunit alpha: pdhA (FJV43_36800).
* 2-(alpha-Hydroxyethyl)thiamine diphosphate + Enzyme N6-(lipoyl)lysine <=> [Dihydrolipoyllysine-residue acetyltransferase] S-acetyldihydrolipoyllysine + Thiamin diphosphate (R03270, EC 1.2.4.1). Catalysed by pyruvate dehydrogenase E1 component subunit alpha: pdhA.
* [Dihydrolipoyllysine-residue acetyltransferase] S-acetyldihydrolipoyllysine <=> Acetyl-CoA + Enzyme N6-(dihydrolipoyl)lysine. Acetyl-CoA + Enzyme N6-(dihydrolipoyl)lysine <=> CoA + [Dihydrolipoyllysine-residue acetyltransferase] S-acetyldihydrolipoyllysine (R02569, EC 2.3.1.12). Catalysed by pyruvate dehydrogenase E2 component (dihydrolipoyllysine-residue acetyltransferase): FJV43_36780.
* Oxaloacetate => Phosphoenolpyruvate. ATP + Oxaloacetate <=> ADP + Phosphoenolpyruvate + CO2 (R00341, EC 4.1.1.49). Catalysed by phosphoenolpyruvate carboxykinase (ATP): FJV43_20660.

[Modules complete in this genome]
* Citrate cycle, first carbon oxidation, oxaloacetate => 2-oxoglutarate (M00010)
* Citrate cycle, second carbon oxidation, 2-oxoglutarate => oxaloacetate (M00011)
* Gluconeogenesis, oxaloacetate => fructose-6P (M00003)
